Sterol Biosynthesis in an organism or community that the file does not name
Subsystem of SRR9274659.asm1 (Gibbons-Lab/2021_microbiome_course_data), a genome-scale metabolic model of an organism or community that the file does not name. It holds 4 reactions and 1 gene.
The model file names no subsystems; reactions are grouped by the subsystem or pathway that their identifiers have in BiGG, VMH, KEGG or MetaCyc, so a group may be only a fragment of its pathway.

reaction | equation | compartment | EC | gene rule | PMID
Hydroxymethylglutaryl CoA reductase | CoA + R Mevalonate + 2 NADP+ <=> 2 H+ + Hydroxymethylglutaryl CoA + 2 NADPH | cytosol | 1.1.1.34 | - | -
Mevalonate kinase  atp | ATP + R Mevalonate => R 5 Phosphomevalonate + ADP + H+ | cytosol | 2.7.1.36 | k141_21_288 | -
Phosphomevalonate kinase | R 5 Phosphomevalonate + ATP => R 5 Diphosphomevalonate + ADP | cytosol | 2.7.4.2 | - | -
Diphosphomevalonate decarboxylase | R 5 Diphosphomevalonate + ATP => ADP + CO2 + Isopentenyl diphosphate + Phosphate | cytosol | 4.1.1.33 | - | -